De Novo Triacylglycerol Biosynthesis TG(i-22:0/i-22:0/i-14:0) (SMP0107963, PW109004)

Organism: Rattus norvegicus
Category: Metabolic

Description:
A triglyceride (TG, triacylglycerol, TAG, or triacylglyceride) is an ester derived from glycerol and three fatty acids. Triglycerides are the main constituents of body fat in humans and other animals, as well as vegetable fat. They are also present in the blood to enable the bidirectional transference of adipose fat and blood glucose from the liver, and are a major component of human skin oils (Wikipedia). De novo biosynthesis of triglycerides is also known as the phosphatidic acid pathway, and it is mainly associated with the liver and adipose tissue. All membrane-localized enzymes are coloured dark green in the image. First, dihydroxyacetone phosphate (or glycerone phosphate) from glycolysis is used by the cytosolic enzyme glycerol-3-phosphate dehydrogenase [NAD(+)] to synthesize sn-glycerol 3-phosphate. Second, the mitochondrial outer membrane enzyme glycerol-3-phosphate acyltransferase esterifies an acyl-group to the sn-1 position of sn-glycerol 3-phosphate to form 1-acyl-sn-glycerol 3-phosphate (lysophosphatidic acid or LPA). The next three steps are localized to the endoplasmic reticulum membrane. The enzyme 1-acyl-sn-glycerol-3-phosphate acyltransferase converts LPA into phosphatidic acid (1,2-diacyl-sn-glycerol 3-phosphate) by esterifying an acyl-group to the sn-2 position of the glycerol backbone. Next, magnesium-dependent phosphatidate phosphatase catalyzes the conversion of phosphatidic acid into diacylglycerol. Last, the enzyme diacylglycerol O-acyltransferase synthesizes triacylglycerol from diacylglycerol and a fatty acyl-CoA.

Reactions:
1. NADH + Dihydroxyacetone phosphate + Hydrogen Ion => NAD + Glycerol 3-phosphate; enzyme: Glycerol-3-phosphate dehydrogenase [NAD(+)], cytoplasmic (Gpd1l)
2. Isodocosanoyl-CoA + Glycerol 3-phosphate => Coenzyme A + LPA(i-22:0/0:0); enzyme: Glycerol-3-phosphate acyltransferase 2, mitochondrial (Gpat2)
3. Transport: LPA(i-22:0/0:0) [Mitochondrial Outer Membrane] => LPA(i-22:0/0:0) [Endoplasmic Reticulum Membrane]
4. LPA(i-22:0/0:0) + Isodocosanoyl-CoA => Coenzyme A + PA(i-22:0/i-22:0); enzyme: 1-acylglycerol-3-phosphate O-acyltransferase 1
5. Water + PA(i-22:0/i-22:0) => DG(i-22:0/i-22:0/0:0) + Phosphate; enzyme: Lipin 2
6. DG(i-22:0/i-22:0/0:0) + Isotetradecanoyl-CoA => Coenzyme A + TG(i-22:0/i-22:0/i-14:0); enzyme: Diacylglycerol O-acyltransferase (Dgat1)

Linked pathways:
Glycolysis via Dihydroxyacetone phosphate

Proteins:
Glycerol-3-phosphate dehydrogenase [NAD(+)] (Gpd1l, D3ZAP9); Glycerol-3-phosphate acyltransferase 2, mitochondrial (Gpat2, D3ZI76); 1-acylglycerol-3-phosphate O-acyltransferase 1; Lipin 2; Diacylglycerol O-acyltransferase 1 (Dgat1, Q9ERM3)

Metabolites:
Coenzyme A; DG(i-22:0/i-22:0/0:0); Dihydroxyacetone phosphate; Glycerol 3-phosphate; Hydrogen Ion; Isodocosanoyl-CoA; Isotetradecanoyl-CoA; LPA(i-22:0/0:0); NAD; NADH; PA(i-22:0/i-22:0); Phosphate; TG(i-22:0/i-22:0/i-14:0); Water